Metabolism of xenobiotics by cytochrome P450 in an organism or community that the file does not name
Subsystem of Automatically generated from KEGG database (eljungqvist/eciGEL), a genome-scale metabolic model of an organism or community that the file does not name. It holds 4 reactions and 2 genes.

1. Chloral:NAD(P)+ oxidoreductase (R07104), EC 1.2.1.5
   NAD+ + Chloral hydrate + 1.66392 prot_AKU26059.1 -> NADH + 2 H+ + Trichloroacetate  (cytosol)
   Genes: IB49_05715
   Note: Included by getKEGGModelForOrganism (using HMMs)

2. Chloral:NAD(P)+ oxidoreductase (reversible) (R07104_REV), EC 1.2.1.5
   NADH + 2 H+ + Trichloroacetate + 0.00782953 prot_AKU26059.1 -> NAD+ + Chloral hydrate  (cytosol)
   Genes: IB49_05715
   Note: Included by getKEGGModelForOrganism (using HMMs)

3. trichloroethanol:NAD+ oxidoreductase (R07105), EC 1.1.1.1
   NADH + H+ + Chloral hydrate + 0.0957958 prot_AKU27314.1 -> H2O + NAD+ + Trichloroethanol  (cytosol)
   Genes: IB49_13935
   Note: Included by getKEGGModelForOrganism (using HMMs)

4. trichloroethanol:NAD+ oxidoreductase (reversible) (R07105_REV), EC 1.1.1.1
   H2O + NAD+ + Trichloroethanol + 1.17145 prot_AKU27314.1 -> NADH + H+ + Chloral hydrate  (cytosol)
   Genes: IB49_13935
   Note: Included by getKEGGModelForOrganism (using HMMs)